Fluorobenzoate degradation in an organism or community that the file does not name
Subsystem of 1496.5988.PATRIC.KEGGprot.bhi (csbl/cdifficile_diet_interactions), a genome-scale metabolic model of an organism or community that the file does not name. It holds 3 reactions and 3 genes.
The model file names no subsystems; reactions are grouped by the subsystem or pathway that their identifiers have in BiGG, VMH, KEGG or MetaCyc, so a group may be only a fragment of its pathway.
The model names genes by KEGG entries, such as pla:Plav_2252. These are probably homologs, not this organism's own genes.

- 5-Fluoromuconolactone + H2O ⇌ F- + 2 H+ + Maleylacetate in the cytosol. 5-fluoromuconolactone lactonohydrolase (EC 3.1.1.45), encoded by pla:Plav_2252 or mgy:MGMSRv2__3679.
- 4-Fluoromuconolactone + H2O ⇌ 2 H+ + F- + Maleylacetate in the cytosol. 4-fluoromuconolactone lactonohydrolase (EC 3.1.1.45), encoded by pla:Plav_2252 or mgy:MGMSRv2__3679.
- 4-Fluoromuconolactone → 3-Fluoro-cis,cis-muconate + H+ in the cytosol. 4-fluoromuconolactone lyase (decyclizing) (EC 5.5.1.1), encoded by bkw:BkAM31D_16425.